Cardiolipin Biosynthesis CL(18:0/18:2(9Z,12Z)/20:5(5Z,8Z,11Z,14Z,17Z)/20:2(11Z,14Z)) (SMP0650187)

Organism: Rattus norvegicus
Category: Metabolite Pathway / Metabolic

Description
Cardiolipin (CL) is an important component of the inner mitochondrial membrane where it constitutes about 20% of the total lipid composition. It is essential for the optimal function of numerous enzymes that are involved in mitochondrial energy metabolism (Wikipedia). Cardiolipin biosynthesis occurs mainly in the mitochondria, but there also exists an alternative synthesis route for CDP-diacylglycerol that takes place in the endoplasmic reticulum. This second route may supplement this pathway. All membrane-localized enzymes are coloured dark green in the image. First, dihydroxyacetone phosphate (or glycerone phosphate) from glycolysis is used by the cytosolic enzyme glycerol-3-phosphate dehydrogenase [NAD(+)] to synthesize sn-glycerol 3-phosphate. Second, the mitochondrial outer membrane enzyme glycerol-3-phosphate acyltransferase esterifies an acyl-group to the sn-1 position of sn-glycerol 3-phosphate to form 1-acyl-sn-glycerol 3-phosphate (lysophosphatidic acid or LPA). Third, the enzyme 1-acyl-sn-glycerol-3-phosphate acyltransferase converts LPA into phosphatidic acid (PA or 1,2-diacyl-sn-glycerol 3-phosphate) by esterifying an acyl-group to the sn-2 position of the glycerol backbone. PA is then transferred to the inner mitochondrial membrane to continue cardiolipin synthesis. Fourth, magnesium-dependent phosphatidate cytidylyltransferase catalyzes the conversion of PA into CDP-diacylglycerol. Fifth, CDP-diacylglycerol--glycerol-3-phosphate 3-phosphatidyltransferase synthesizes phosphatidylglycerophosphate (PGP). Sixth, phosphatidylglycerophosphatase and protein-tyrosine phosphatase dephosphorylates PGP to form phosphatidylglycerol (PG). Last, cardiolipin synthase catalyzes the synthesis of cardiolipin by transferring a phosphatidyl group from a second CDP-diacylglycerol to PG. It requires a divalent metal cation cofactor.